Selenocompound metabolism in Veillonella seminalis (metagenomic species pangenome msp_0923)
Subsystem of Gut microbiome atlas model msp_0923, a genome-scale metabolic model of Veillonella seminalis (metagenomic species pangenome msp_0923). It holds 6 reactions.
The model file names no subsystems; reactions are grouped by the subsystem or pathway that their identifiers have in BiGG, VMH, KEGG or MetaCyc, so a group may be only a fragment of its pathway.

1. Selenomethionine methanethiol-lyase (deaminating) (rxn03263), EC 4.4.1.11
   H2O + Selenomethionine <=> NH3 + 2-Oxobutyrate + Methaneselenol  (cytosol)

2. ATP:sulfate adenylyltransferase (rxn03373), EC 2.7.7.4
   ATP + Selenate <=> PPi + Adenylylselenate  (cytosol)

3. Selenocystathionine L-homocysteine-lyase (deaminating) (rxn03379), EC 4.4.1.8
   H2O + Selenocystathionine => NH3 + Pyruvate + Selenohomocysteine  (cytosol)

4. Hydrogen selenide:NADP+ oxidoreductase (rxn11571), EC 1.8.1.-
   3 NADPH + 3 H+ + Selenite => 3 H2O + 3 NADP + Selenide  (cytosol)

5. ATP:selenide, water phosphotransferase (rxn02569), EC 2.7.9.3
   H2O + ATP + Selenide <=> Phosphate + AMP + 2 H+ + Selenophosphate  (cytosol)

6. selenocysteine synthase (rxn09244), EC 2.9.1.1
   2 H+ + Selenophosphate + L-Seryl-tRNA(Sec) <=> Phosphate + L-Selenocysteinyl-tRNA(Sec)  (cytosol)